coenzyme B biosynthesis in an organism or community that the file does not name
Subsystem of Andres (Talon-Jost/SynCom), a genome-scale metabolic model of an organism or community that the file does not name. It holds 11 reactions and 1 gene.

reaction | equation | compartment | EC | gene rule | PMID
acetyl-CoA:2-oxoglutarate C-acetyltransferase (thioester-hydrolysing, carboxymethyl forming) | H+ + CoA + Homocitrate <=> H2O + 2-Oxoglutarate + Acetyl-CoA | cytosol | 2.3.3.14, 4.1.3.21 | - | -
Isocitrate:NAD+ oxidoreductase (decarboxylating) | NAD + Isocitrate => CO2 + NADH + 2-Oxoglutarate | cytosol | 1.1.1.87, 1.1.1.286 | gnl_DSMZ_unitig_0_quiver_consensus_4193480_4192416 | -
(1R,2S)-1-hydroxybutane-1,2,4-tricarboxylate:NAD+ oxidoreductase (decarboxylating) | NAD + Homoisocitrate => CO2 + NADH + 2-Oxoadipate | cytosol | 1.1.1.87, 1.1.1.286 | gnl_DSMZ_unitig_0_quiver_consensus_4193480_4192416 | -
2-Hydroxybutane-1,2,4-tricarboxylate hydro-lyase | Homocitrate <=> H2O + cis-Homoaconitate | cytosol | 4.2.1.114 | - | -
Homoisocitrate hydro-lyase | Homoisocitrate <=> H2O + cis-Homoaconitate | cytosol | 4.2.1.36 | - | -
(R)-(homo)2citrate dehydratase | (R)-(homo)2citrate <=> H2O + cis-(homo)2aconitate | cytosol | 4.2.1.114 | - | -
cis-(homo)2aconitate hydrolase | H2O + cis-(homo)2aconitate <=> (-)threo-iso(homo)2citrate | cytosol | 4.2.1.114 | - | -
(R)-(homo)3citrate dehydratase | (R)-(homo)3citrate <=> H2O + cis-(homo)3aconitate | cytosol | 4.2.1.114 | - | -
cis-(homo)3aconitate hydrolase | H2O + cis-(homo)3aconitate <=> (-)threo-iso(homo)3citrate | cytosol | 4.2.1.114 | - | -
Isocitrate:NAD+ oxidoreductase (decarboxylating) | NAD + D-threo-Isocitric acid => CO2 + NADH + 2-Oxoglutarate | cytosol | 1.1.1.87, 1.1.1.286 | gnl_DSMZ_unitig_0_quiver_consensus_4193480_4192416 | -
Isocitrate:NAD+ oxidoreductase (decarboxylating) | NAD + D-erythro-Isocitric acid => CO2 + NADH + 2-Oxoglutarate | cytosol | 1.1.1.87, 1.1.1.286 | gnl_DSMZ_unitig_0_quiver_consensus_4193480_4192416 | -